One subsystem of SRR9220342.asm1 (Gibbons-Lab/2021_microbiome_course_data), a genome-scale metabolic model of an organism or community that the file does not name: 8 reactions and 14 genes.
The model file names no subsystems; reactions are grouped by the subsystem or pathway that their identifiers have in BiGG, VMH, KEGG or MetaCyc, so a group may be only a fragment of its pathway.

reaction | equation | compartment | EC | gene rule | PMID
CHOLD3 | Choline + NADP+ → Betaine aldehyde + H+ + NADPH | cytosol | - | k141_117_57 or k141_153_1 | -
BEF | Betaine aldehyde + FAD + H2O → FADH2 + Glycine betaine + H+ | cytosol | - | k141_103_6 | -
Betaine-aldehyde dehydrogenase | Betaine aldehyde + H2O + NAD+ → Glycine betaine + 2 H+ + NADH | cytosol | 1.2.1.8 | k141_103_7 or k141_187_215 or k141_237_32 | -
DABAAT | L-2,4-Diaminobutanoate + 2-Oxoglutarate + H+ → L-Aspartate 4-semialdehyde + L-Glutamate | cytosol | 2.6.1.76 | k141_162_5 | -
Glycine-cleavage complex | Glycine + H+ + Lipoylprotein S2X → S Aminomethyldihydrolipoylprotein CH6NS2X + CO2 | cytosol | 1.4.4.2 | k141_61_43 or (k141_61_43 and k141_61_44) or (k141_61_43 and k141_61_45) or (k141_61_43 and k141_61_44 and k141_77_231) | -
2-Oxobutanoate dehydrogenase, cytosolic | 2-Oxobutanoate + CoA + NAD+ → CO2 + NADH + Propanoyl-CoA | cytosol | - | k141_77_230 or (k141_77_230 and k141_77_231) | -
Serine racemase | L-Serine ⇌ D-Serine | cytosol | 5.1.1.10, 5.1.1.18 | k141_84_29 | -
L-serine ammonia-lyase | L-Serine → H+ + Ammonia + Pyruvate | cytosol | 4.3.1.15, 4.3.1.17, 4.3.1.19 | k141_195_9 | -

Genes: k141_103_6, k141_103_7, k141_187_215, k141_237_32, k141_117_57, k141_153_1, k141_162_5, k141_61_43, k141_61_44, k141_61_45, k141_77_231, k141_77_230, k141_84_29, k141_195_9

Subsystem: Glycine, serine and threonine metabolism